Vitamin B6 metabolism in Streptococcus pneumoniae GA07643
Subsystem of AGORA2 Streptococcus pneumoniae GA07643, a genome-scale metabolic model of Streptococcus pneumoniae GA07643, version 2.01. It holds 3 reactions and 4 genes.

reaction | equation | compartment | EC | gene rule | PMID
4-Hydroxy-L-threonine synthase | H2O + O-Phospho-4-hydroxy-L-threonine → 4-Hydroxy-L-threonine + phosphate | cytosol | 4.2.3.1 | SPAR14_RS13065 | -
Pyridoxine biosynthesis glutamine amidotransferase | Glyceraldehyde 3-phosphate + L-glutamine + D-ribulose 5-phosphate(2-) → L-glutamate + 3 H2O + H+ + phosphate + Pyridoxal 5-phosphate | cytosol | 2.4.2.- | SPAR14_RS09985 or SPAR14_RS09990 | -
Pyridoxal Kinase | ATP + Pyridoxal → ADP + H+ + Pyridoxal 5-phosphate | cytosol | 2.7.1.35 | 760755.3.1543_12.peg | -